Miscellaneous in Escherichia coli KTE165
Subsystem of AGORA2 Escherichia coli KTE165, a genome-scale metabolic model of Escherichia coli KTE165, version 2.01. It holds 17 reactions and 30 genes.

- ADP + beta-L-Aldose 1-phosphate <=> ADP-aldose + phosphate in the cytosol. ADP:alpha-D-aldose-1-phosphate adenylyltransferase, encoded by WP_001606013.1.
- Amide + H2O <=> R total + Ammonium in the cytosol. Amide hydrolase, encoded by WP_001606581.1 or A31K_RS14940.
- 2,3-bisphosphonato-D-glycerate(5-) + ATP + H+ <=> ADP + Cyclic 2,3-bisphospho-D-glycerate + phosphate in the cytosol. cyclic 2,3-diphosphoglycerate synthase, encoded by A31K_RS21200 or WP_001219242.1.
- L-arginine + Glyceraldehyde 3-phosphate <=> H+ + L-N2-(2-Carboxyethyl)arginine + phosphate in the cytosol. D-Glyceraldehyde 3-phosphate phosphatase, encoded by WP_000357259.1 or A31K_RS18875.
- CO2 + H2O <=> H+ + Bicarbonate in the cytosol. Carboxylic Acid Dissociation (EC 4.2.1.1), encoded by A31K_RS12035 or WP_000651599.1.
- Peptidylproline-(Omega=0) <=> Peptidylproline-(Omega=180) in the cytosol. Peptidylproline Cis-Trans-Isomerase (EC 5.2.1.8), encoded by WP_000861334.1.
- Histone-N6-Acetyl-L-Lysine + CoA <=> Histone-L-Lysine + Acetyl-CoA in the cytosol. Histone Acetyltransferase (EC 2.3.1.48), encoded by WP_000965706.1.
- N-Substituted-Aminoacyl-tRNA + H2O => N-Substituted-Amino-Acid + tRNA in the cytosol. Aminoacyl-tRNA Aminoacylhydrolase (EC 3.1.1.29), encoded by A31K_RS15690.
- Peptide-2-[3-Carboxy-3-(Methylammonio)Propyl]-L-Histidine + S-Adenosyl-L-homocysteine + H+ <=> Peptide-2-(3-Carboxy-3-Aminopropyl)-L-Histidine + S-Adenosyl-L-methionine in the cytosol. S-Adenosyl-L-Methionine:2- (3-Carboxy-3-Aminopropyl)-L-Histidine Methyltransferase (EC 2.1.1.98), encoded by WP_000068706.1.
- 2-Hydroxymethylnaphthalene + NAD+ <=> 2-Naphthaldehyde + H+ + NADH in the cytosol. alcohol:NAD+ oxidoreductase, encoded by WP_000645210.1 or A31K_RS05585 or A31K_RS13250 or A31K_RS10995 or WP_001607031.1 or WP_001531240.1 or A31K_RS16875 or A31K_RS09230 or WP_000646085.1 or A31K_RS06385.
- 1-Hydroxymethylnaphthalene + NAD+ <=> 1-Naphthaldehyde + H+ + NADH in the cytosol. alcohol:NAD+ oxidoreductase, encoded by A31K_RS09230 or WP_000646085.1 or A31K_RS06385 or WP_000645210.1 or A31K_RS13250 or A31K_RS05585 or A31K_RS10995 or WP_001531240.1 or WP_001607031.1 or A31K_RS16875.
- H2O + Phosphate monoester <=> H+ + alcohol + phosphate in the cytosol. Orthophosphoric-monoester phosphohydrolase (alkaline optimum), encoded by WP_000114249.1.
- NAD+ + Peptide diphthamide <=> H+ + Nicotinamide + Peptide N-(ADP-D-ribosyl)diphthamide in the cytosol. NAD+:peptide-diphthamide N-(ADP-D-ribosyl)transferase, encoded by WP_000477822.1 or A31K_RS12790.
- Primary alcohol + NAD+ <=> Aldehyde + H+ + NADH in the cytosol. primary_alcohol:NAD+ oxidoreductase, encoded by WP_001531240.1 or WP_001607031.1 or A31K_RS16875 or WP_000645210.1 or A31K_RS10995 or A31K_RS13250 or A31K_RS05585 or WP_000646085.1 or A31K_RS06385 or A31K_RS09230.
- [Acetyl-CoA carboxylase] phosphate + H2O <=> [Acetyl-CoA carboxylase] + H+ + phosphate in the cytosol. [Acetyl-CoA carboxylase] phosphate phosphohydrolase, encoded by WP_000482904.1.
- Hydrogen peroxide + methanol => formaldehyde + 2 H2O in the cytosol. Peroxidase (Multiple Substrates) (EC 1.11.1.21, 1.11.1.6, 1.11.1.7), encoded by (A31K_RS04590 or A31K_RS15010) or (A31K_RS15010 or WP_001199134.1).
- Secondary alcohol + NAD+ <=> H+ + Ketone + NADH in the cytosol. Secondary_alcohol:NAD+ oxidoreductase, encoded by A31K_RS09230 or WP_000646085.1 or A31K_RS06385 or WP_000645210.1 or A31K_RS10995 or A31K_RS05585 or A31K_RS13250 or WP_001607031.1 or WP_001531240.1 or A31K_RS16875.